One subsystem of B_producta (DriesClose/Validation-PaRMMoSaHN), a genome-scale metabolic model of an organism or community that the file does not name: 21 reactions and 7 genes.

- H2O + GTP -> 2 H+ + Formate + 7,8-Dihydroneopterin 3'-triphosphate in the cytosol. GTP 7,8-8,9-dihydrolase (EC 3.5.4.16), encoded by OCPOBL_25705.
- H2O + Formamidopyrimidine nucleoside triphosphate <-> H+ + Formate + 2,5-Diaminopyrimidine nucleoside triphosphate in the cytosol. formamidopyrimidine nucleoside triphosphate amidohydrolase (EC 3.5.4.16), encoded by OCPOBL_25705.
- 2,5-Diaminopyrimidine nucleoside triphosphate <-> 2,5-Diamino-6-(5'-triphosphoryl-3',4'-trihydroxy-2'-oxopentyl)- amino-4-oxopyrimidine in the cytosol. 2,5-Diaminopyrimidine nucleoside triphosphate mutase (EC 3.5.4.16), encoded by OCPOBL_25705.
- 2,5-Diamino-6-(5'-triphosphoryl-3',4'-trihydroxy-2'-oxopentyl)- amino-4-oxopyrimidine -> H2O + 7,8-Dihydroneopterin 3'-triphosphate in the cytosol. 2-Amino-4-hydroxy-6-(erythro-1,2,3-trihydroxypropyl) dihydropteridine triphosphate hydrolase (EC 3.5.4.16), encoded by OCPOBL_25705.
- 3 H2O + 7,8-Dihydroneopterin 3'-triphosphate -> 3 Phosphate + 2 H+ + Dihydroneopterin in the cytosol. 2-Amino-4-hydroxy-6-(erythro-1,2,3-trihydroxypropyl) dihydropteridine triphosphate phosphohydrolase (alkaline optimum) (EC 3.1.3.2, 3.1.3.1), encoded by OCPOBL_09905.
- Dihydroneopterin -> Glycolaldehyde + 6-hydroxymethyl dihydropterin in the cytosol. 2-amino-4-hydroxy-6-(D-erythro-1,2,3-trihydroxypropyl)-7,8-dihydropteridine glycolaldehyde-lyase (EC 4.1.2.25), encoded by OCPOBL_25720.
- ABEE + 6-hydroxymethyl dihydropterin -> H2O + Dihydropteroate in the cytosol. 2-amino-4-hydroxy-6-hydroxymethyl-7,8-dihydropteridine:4-aminobenzoate 2-amino-4-hydroxydihydropteridine-6-methenyltransferase (EC 2.5.1.15), encoded by OCPOBL_25715.
- ATP + L-Glutamate + Dihydropteroate -> Phosphate + H+ + ADP + Dihydrofolate in the cytosol. 7,8-dihydropteroate:L-glutamate ligase (ADP-forming) (EC 6.3.2.12), encoded by OCPOBL_24430 or OCPOBL_25700.
- NAD + Tetrahydrofolate <-> H+ + NADH + Dihydrofolate in the cytosol. 5,6,7,8-Tetrahydrofolate:NAD+ oxidoreductase (EC 1.5.1.3, 1.5.1.4), encoded by OCPOBL_25660.
- NADP + Tetrahydrofolate <-> H+ + NADPH + Dihydrofolate in the cytosol. 5,6,7,8-Tetrahydrofolate:NADP+ oxidoreductase (EC 1.5.1.3, 1.5.1.4), encoded by OCPOBL_25660.
- NAD + Dihydrofolate <-> H+ + NADH + Folate in the cytosol. Dihydrofolate:NAD+ oxidoreductase (EC 1.5.1.3, 1.5.1.4), encoded by OCPOBL_25660.
- H+ + NADPH + Folate -> NADP + Dihydrofolate in the cytosol. Dihydrofolate:NADP+ oxidoreductase (EC 1.5.1.3, 1.5.1.4), encoded by OCPOBL_25660.
- 2 H+ + 2 NADPH + Folate -> 2 NADP + Tetrahydrofolate in the cytosol. 5,6,7,8-tetrahydrofolate:NADP+ oxidoreductase (EC 1.5.1.3, 1.5.1.4), encoded by OCPOBL_25660.
- 2 H+ + 2 NADH + Folate -> 2 NAD + Tetrahydrofolate in the cytosol. 5,6,7,8-Tetrahydrofolate:NAD+ oxidoreductase (EC 1.5.1.3, 1.5.1.4), encoded by OCPOBL_25660.
- H2O + GTP -> H+ + Formamidopyrimidine nucleoside triphosphate in the cytosol. GTP 8,9-hydrolase (EC 3.5.4.16), encoded by OCPOBL_25705.
- H2O + Glycerone-phosphate -> Phosphate + Glycerone in the cytosol. Glycerone phosphate phosphohydrolase (alkaline optimum) (EC 3.1.3.2), encoded by OCPOBL_09905.
- ATP + L-Glutamate + 10-Formyltetrahydrofolate -> Phosphate + H+ + ADP + 10-Formyl-THF-L-glutamate in the cytosol. 10-Formyltetrahydrofolate:L-glutamate ligase (ADP-forming) (EC 6.3.2.12), encoded by OCPOBL_24430 or OCPOBL_25700.
- H2O + Thiamine phosphate -> Phosphate + Thiamin in the cytosol. thiamin monophosphate phosphohydrolase (EC 3.1.3.2), encoded by OCPOBL_09905.
- H2O + 4-Nitrophenyl phosphate -> Phosphate + PNP in the cytosol. 4-Nitrophenyl phosphate phosphohydrolase (EC 3.1.3.2), encoded by OCPOBL_09905.
- ABEE + 2-Amino-4-hydroxy-6-hydroxymethyl-7-8-dihydropteridinediphosphate -> PPi + H+ + Dihydropteroate in the cytosol. 2-amino-4-hydroxy-6-hydroxymethyl-7,8-dihydropteridine-diphosphate:4-aminobenzoate 2-amino-4-hydroxydihydropteridine-6-methenyltransferase (EC 2.5.1.15), encoded by OCPOBL_25715.
- H2O + ethylphosphate -> Phosphate + Ethanol in the cytosol. alkaline phosphatase (EC 3.1.3.2, 3.1.3.1), encoded by OCPOBL_09905.

Genes: OCPOBL_25705, OCPOBL_25660, OCPOBL_09905, OCPOBL_24430, OCPOBL_25700, OCPOBL_25715, OCPOBL_25720

Subsystem: FOLATE-SYN-GS1